# Cardiolipin Biosynthesis CL(16:1(9Z)/16:0/18:2(9Z,12Z)/18:2(9Z,12Z)) (SMP0077708, PW078724)

Organism: Bos taurus
Category: Metabolic

## Description
Cardiolipin (CL) is an important component of the inner mitochondrial membrane where it constitutes about 20% of the total lipid composition. It is essential for the optimal function of numerous enzymes that are involved in mitochondrial energy metabolism. (Wikipedia) Cardiolipin biosynthesis occurs mainly in the mitochondria, but there also exists an alternative synthesis route for CDP-diacylglycerol that takes place in the endoplasmic reticulum. This second route may supplement this pathway. All membrane-localized enzymes are coloured dark green in the image. First, dihydroxyacetone phosphate (or glycerone phosphate) from glycolysis is used by the cytosolic enzyme glycerol-3-phosphate dehydrogenase [NAD(+)] to synthesize sn-glycerol 3-phosphate. Second, the mitochondrial outer membrane enzyme glycerol-3-phosphate acyltransferase esterifies an acyl-group to the sn-1 position of sn-glycerol 3-phosphate to form 1-acyl-sn-glycerol 3-phosphate (lysophosphatidic acid or LPA). Third, the enzyme 1-acyl-sn-glycerol-3-phosphate acyltransferase converts LPA into phosphatidic acid (PA or 1,2-diacyl-sn-glycerol 3-phosphate) by esterifying an acyl-group to the sn-2 position of the glycerol backbone. PA is then transferred to the inner mitochondrial membrane to continue cardiolipin synthesis. Fourth, magnesium-dependent phosphatidate cytidylyltransferase catalyzes the conversion of PA into CDP-diacylglycerol. Fifth, CDP-diacylglycerol--glycerol-3-phosphate 3-phosphatidyltransferase synthesizes phosphatidylglycerophosphate (PGP). Sixth, phosphatidylglycerophosphatase and protein-tyrosine phosphatase dephosphorylates PGP to form phosphatidylglycerol (PG). Last, cardiolipin synthase catalyzes the synthesis of cardiolipin by transferring a phosphatidyl group from a second CDP-diacylglycerol to PG. It requires a divalent metal cation cofactor.

## Reactions and transport
1. NADH + Dihydroxyacetone phosphate + Hydrogen Ion => NAD + Glycerol 3-phosphate; catalysed by Glycerol-3-phosphate dehydrogenase [NAD(+)], cytoplasmic (GPD1)
2. Palmitoleyl-CoA + Glycerol 3-phosphate => Coenzyme A + LPA(16:1(9Z)/0:0); catalysed by Dihydroxyacetone phosphate acyltransferase (GNPAT)
3. LPA(16:1(9Z)/0:0) + Palmityl-CoA => Coenzyme A + PA(16:1(9Z)/16:0); catalysed by 1-acyl-sn-glycerol-3-phosphate acyltransferase delta (AGPAT4)
4. Transport: PA(16:1(9Z)/16:0) [Mitochondrial Outer Membrane] => PA(16:1(9Z)/16:0) [Mitochondrial Inner Membrane]
5. Cytidine triphosphate + PA(16:1(9Z)/16:0) => CDP-DG(16:1(9Z)/16:0) + Pyrophosphate; catalysed by Phosphatidate cytidylyltransferase 2 (CDS2); EC 2.7.7.41
6. CDP-DG(16:1(9Z)/16:0) + Glycerol 3-phosphate => Cytidine monophosphate + PGP(16:1(9Z)/16:0); catalysed by CDP-diacylglycerol--glycerol-3-phosphate 3-phosphatidyltransferase, mitochondrial (PGS1); EC 2.7.8.5
7. PGP(16:1(9Z)/16:0) + Water => PG(16:1(9Z)/16:0) + Phosphate; catalysed by Protein tyrosine phosphatase, mitochondrial 1 (PTPMT1)
8. CDP-DG(18:2(9Z,12Z)/18:2(9Z,12Z)) + PG(16:1(9Z)/16:0) => Cytidine monophosphate + CL(16:1(9Z)/16:0/18:2(9Z,12Z)/18:2(9Z,12Z)); catalysed by CRLS1 protein (CRLS1)

## Linked pathways
Glycolysis via Dihydroxyacetone phosphate

## Proteins
Glycerol-3-phosphate dehydrogenase [NAD(+)], cytoplasmic (GPD1, Q5EA88); Phosphatidate cytidylyltransferase 2 (CDS2, A0JNC1); Dihydroxyacetone phosphate acyltransferase (GNPAT, A4IF87); CDP-diacylglycerol--glycerol-3-phosphate 3-phosphatidyltransferase, mitochondrial (PGS1, Q2KJ28); CRLS1 protein (CRLS1, A5PJS7); Protein tyrosine phosphatase, mitochondrial 1 (PTPMT1, Q2NKZ7); 1-acyl-sn-glycerol-3-phosphate acyltransferase delta (AGPAT4, Q5E9R2)

## Metabolites
CDP-DG(16:1(9Z)/16:0); CDP-DG(18:2(9Z,12Z)/18:2(9Z,12Z)); CL(16:1(9Z)/16:0/18:2(9Z,12Z)/18:2(9Z,12Z)); Coenzyme A; Cytidine monophosphate; Cytidine triphosphate; Dihydroxyacetone phosphate; Glycerol 3-phosphate; Hydrogen Ion; LPA(16:1(9Z)/0:0); NAD; NADH; PA(16:1(9Z)/16:0); PG(16:1(9Z)/16:0); PGP(16:1(9Z)/16:0); Palmitoleyl-CoA; Palmityl-CoA; Phosphate; Pyrophosphate; Water